Pathway: Lysine biosynthesis - Enterobacteriaceae endosymbiont of Macroplea mutica
KEGG pathway eem00300
Organism: Enterobacteriaceae endosymbiont of Macroplea mutica (Prokaryotes > Bacteria > Enterobacteria > unclassified Enterobacteriaceae)
Derived from the reference map by orthology, which does not show that the pathway is active here.
Only part of this genome's gene assignments is listed here.
Class: Metabolism > Amino acid metabolism

[Lysine biosynthesis, succinyl-DAP pathway, aspartate => lysine (module M00016, partly present)]
1) L-Aspartate => 4-Phospho-L-aspartate. ATP + L-Aspartate <=> ADP + 4-Phospho-L-aspartate (R00480, EC 2.7.2.4). Catalysed by bifunctional aspartokinase / homoserine dehydrogenase 1: thrA (GJT87_01940).
2) 4-Phospho-L-aspartate => L-Aspartate 4-semialdehyde. L-Aspartate 4-semialdehyde + Orthophosphate + NADP+ <=> 4-Phospho-L-aspartate + NADPH + H+ (R02291, EC 1.2.1.11). Catalysed by aspartate-semialdehyde dehydrogenase: asd (GJT87_01695).
3) L-Aspartate 4-semialdehyde => (2S,4S)-4-Hydroxy-2,3,4,5-tetrahydrodipicolinate. L-Aspartate 4-semialdehyde + Pyruvate <=> (2S,4S)-4-Hydroxy-2,3,4,5-tetrahydrodipicolinate + H2O (R10147, EC 4.3.3.7). Catalysed by 4-hydroxy-tetrahydrodipicolinate synthase: dapA (GJT87_00265).
4) (2S,4S)-4-Hydroxy-2,3,4,5-tetrahydrodipicolinate => 2,3,4,5-Tetrahydrodipicolinate. 2,3,4,5-Tetrahydrodipicolinate + NAD+ + H2O <=> (2S,4S)-4-Hydroxy-2,3,4,5-tetrahydrodipicolinate + NADH + H+ (R04198, EC 1.17.1.8). Catalysed by 4-hydroxy-tetrahydrodipicolinate reductase: dapB (GJT87_00295). Alternatively: 2,3,4,5-Tetrahydrodipicolinate + NADP+ + H2O <=> (2S,4S)-4-Hydroxy-2,3,4,5-tetrahydrodipicolinate + NADPH + H+ (R04199, EC 1.17.1.8). Catalysed by 4-hydroxy-tetrahydrodipicolinate reductase: dapB.
5) 2,3,4,5-Tetrahydrodipicolinate => N-Succinyl-2-L-amino-6-oxoheptanedioate. Succinyl-CoA + 2,3,4,5-Tetrahydrodipicolinate + H2O <=> CoA + N-Succinyl-2-L-amino-6-oxoheptanedioate (R04365, EC 2.3.1.117). Catalysed by 2,3,4,5-tetrahydropyridine-2,6-dicarboxylate N-succinyltransferase: dapD (GJT87_00175).
6) N-Succinyl-2-L-amino-6-oxoheptanedioate <=> N-Succinyl-LL-2,6-diaminoheptanedioate. Reaction R04475.
7) N-Succinyl-LL-2,6-diaminoheptanedioate => LL-2,6-Diaminoheptanedioate. N-Succinyl-LL-2,6-diaminoheptanedioate + H2O <=> Succinate + LL-2,6-Diaminoheptanedioate (R02734, EC 3.5.1.18). Catalysed by succinyl-diaminopimelate desuccinylase: dapE (GJT87_01075).
8) LL-2,6-Diaminoheptanedioate <=> meso-2,6-Diaminoheptanedioate (R02735, EC 5.1.1.7). Catalysed by diaminopimelate epimerase: dapF (GJT87_01000).
9) meso-2,6-Diaminoheptanedioate => L-Lysine. meso-2,6-Diaminoheptanedioate <=> L-Lysine + CO2 (R00451, EC 4.1.1.20). Catalysed by diaminopimelate decarboxylase: lysA (GJT87_02090).

[Further reactions]
meso-2,6-Diaminoheptanedioate => UDP-N-acetylmuramoyl-L-alanyl-gamma-D-glutamyl-meso-2,6-diaminopimelate. ATP + UDP-N-acetylmuramoyl-L-alanyl-D-glutamate + meso-2,6-Diaminoheptanedioate <=> ADP + Orthophosphate + UDP-N-acetylmuramoyl-L-alanyl-gamma-D-glutamyl-meso-2,6-diaminopimelate (R02788, EC 6.3.2.13). Catalysed by UDP-N-acetylmuramoyl-L-alanyl-D-glutamate--2,6-diaminopimelate ligase: GJT87_00710.
UDP-N-acetylmuramoyl-L-alanyl-gamma-D-glutamyl-meso-2,6-diaminopimelate => UDP-N-acetylmuramoyl-L-alanyl-D-glutamyl-6-carboxy-L-lysyl-D-alanyl-D-alanine. ATP + UDP-N-acetylmuramoyl-L-alanyl-gamma-D-glutamyl-meso-2,6-diaminopimelate + D-Alanyl-D-alanine <=> ADP + Orthophosphate + UDP-N-acetylmuramoyl-L-alanyl-D-glutamyl-6-carboxy-L-lysyl-D-alanyl-D-alanine (R04617, EC 6.3.2.10). Catalysed by UDP-N-acetylmuramoyl-tripeptide--D-alanyl-D-alanine ligase: murF (GJT87_00715).
L-Homoserine <=> L-Aspartate 4-semialdehyde. L-Homoserine + NAD+ <=> L-Aspartate 4-semialdehyde + NADH + H+ (R01773, EC 1.1.1.3). Catalysed by bifunctional aspartokinase / homoserine dehydrogenase 1: thrA.
L-Homoserine <=> L-Aspartate 4-semialdehyde. L-Homoserine + NADP+ <=> L-Aspartate 4-semialdehyde + NADPH + H+ (R01775, EC 1.1.1.3). Catalysed by bifunctional aspartokinase / homoserine dehydrogenase 1: thrA.
